De Novo Triacylglycerol Biosynthesis TG(18:0/24:1(15Z)/24:1(15Z)) (SMP0018567, PW019442)

Organism: Homo sapiens
Category: Metabolite Pathway / Metabolic

Description:
A triglyceride (TG, triacylglycerol, TAG, or triacylglyceride) is an ester derived from glycerol and three fatty acids. Triglycerides are the main constituents of body fat in humans and other animals, as well as vegetable fat. They are also present in the blood to enable the bidirectional transference of adipose fat and blood glucose from the liver, and are a major component of human skin oils. (Wikipedia) De novo biosynthesis of triglycerides is also known as the phosphatidic acid pathway, and it is mainly associated with the liver and adipose tissue. All membrane-localized enzymes are coloured dark green in the image. First, dihydroxyacetone phosphate (or glycerone phosphate) from glycolysis is used by the cytosolic enzyme glycerol-3-phosphate dehydrogenase [NAD(+)] to synthesize sn-glycerol 3-phosphate. Second, the mitochondrial outer membrane enzyme glycerol-3-phosphate acyltransferase esterifies an acyl-group to the sn-1 position of sn-glycerol 3-phosphate to form 1-acyl-sn-glycerol 3-phosphate (lysophosphatidic acid or LPA). The next three steps are localized to the endoplasmic reticulum membrane. The enzyme 1-acyl-sn-glycerol-3-phosphate acyltransferase converts LPA into phosphatidic acid (1,2-diacyl-sn-glycerol 3-phosphate) by esterifying an acyl-group to the sn-2 position of the glycerol backbone. Next, magnesium-dependent phosphatidate phosphatase catalyzes the conversion of phosphatidic acid into diacylglycerol. Last, the enzyme diacylglycerol O-acyltransferase synthesizes triacylglycerol from diacylglycerol and a fatty acyl-CoA.

Steps:
1. NADH + Dihydroxyacetone phosphate + Hydrogen Ion => NAD + Glycerol 3-phosphate; catalyst: Glycerol-3-phosphate dehydrogenase [NAD(+)], cytoplasmic (GPD1)
2. Stearoyl-CoA + Glycerol 3-phosphate => Coenzyme A + LPA(18:0/0:0); catalyst: Glycerol-3-phosphate acyltransferase 1, mitochondrial (GPAM)
3. Nervonoyl-CoA + LPA(18:0/0:0) => Coenzyme A + PA(18:0/24:1(15Z)); catalyst: 1-acyl-sn-glycerol-3-phosphate acyltransferase alpha (AGPAT1)
4. Water + PA(18:0/24:1(15Z)) => DG(18:0/24:1(15Z)/0:0) + Phosphate; catalyst: Phosphatidate phosphatase LPIN1 (LPIN1)
5. Nervonoyl-CoA + DG(18:0/24:1(15Z)/0:0) => Coenzyme A + TG(18:0/24:1(15Z)/24:1(15Z)); catalyst: Diacylglycerol O-acyltransferase 1 (DGAT1)

Linked pathways:
Glycolysis via Dihydroxyacetone phosphate

Proteins:
Glycerol-3-phosphate acyltransferase 1, mitochondrial (GPAM, Q9HCL2); Glycerol-3-phosphate dehydrogenase [NAD(+)], cytoplasmic (GPD1, P21695); 1-acyl-sn-glycerol-3-phosphate acyltransferase alpha (AGPAT1, Q99943); Diacylglycerol O-acyltransferase 1 (DGAT1, O75907); Phosphatidate phosphatase LPIN1 (LPIN1, Q14693)

Metabolites:
Coenzyme A; DG(18:0/24:1(15Z)/0:0); Dihydroxyacetone phosphate; Glycerol 3-phosphate; Hydrogen Ion; LPA(18:0/0:0); NAD; NADH; Nervonoyl-CoA; PA(18:0/24:1(15Z)); Phosphate; Stearoyl-CoA; TG(18:0/24:1(15Z)/24:1(15Z)); Water

References:
PMID 18238778, PMID 21873652, PMID 16214399, PMID 8944226, PMID 24549054, PMID 7772607, PMID 14702039, PMID 17974005